One subsystem of YL44 (AGStecher/OMM12-Resource), a genome-scale metabolic model of Akkermansia muciniphila: 7 reactions and 2 genes.

1. L-Cysteine hydrogen-sulfide-lyase (deaminating; pyruvate-forming), EC 4.4.1.13, 4.4.1.6, 4.4.1.8
   H2O + L-Cysteine -> H+ + Pyruvate + NH3 + H2S  (cytosol)
   Genes: QQR34081_1 or QQR34384_1

2. L-Cystine L-Cysteine-lyase (deaminating), EC 4.4.1.13, 4.4.1.6, 4.4.1.8
   H2O + L-Cystine <-> Pyruvate + NH3 + Thiocysteine  (cytosol)
   Genes: QQR34081_1 or QQR34384_1

3. Cystathionine L-homocysteine-lyase (deaminating), EC 4.4.1.13, 4.4.1.6, 4.4.1.8
   H2O + Cystathionine -> Pyruvate + NH3 + Homocysteine  (cytosol)
   Genes: QQR34081_1 or QQR34384_1

4. Selenocystathionine L-homocysteine-lyase (deaminating), EC 4.4.1.13, 4.4.1.6, 4.4.1.8
   H2O + Selenocystathionine -> Pyruvate + NH3 + Selenohomocysteine  (cytosol)
   Genes: QQR34081_1 or QQR34384_1

5. S-Alkyl-L-cysteine alkylthiol-lyase (deaminating), EC 4.4.1.13, 4.4.1.6, 4.4.1.8
   H2O + H+ + S-Alkyl-L-cysteine -> Pyruvate + NH3 + Alkyl thiol  (cytosol)
   Genes: QQR34081_1 or QQR34384_1

6. RS-CH2-CH(NH3+)COO- thiol-lyase (deaminating), EC 4.4.1.13, 4.4.1.6, 4.4.1.8
   H2O + H+ + S-Aryl-L-cysteine -> Pyruvate + NH3 + RSH  (cytosol)
   Genes: QQR34081_1 or QQR34384_1

7. L-cystathionine L-homocysteine-lyase (deaminating; pyruvate-forming), EC 4.4.1.13, 4.4.1.6, 4.4.1.8
   H2O + (2R)-2-azaniumyl-4-{[(2R)-2-azaniumyl-2-carboxylatoethyl]sulfanyl}butanoate -> Pyruvate + NH3 + Homocysteine  (cytosol)
   Genes: QQR34081_1 or QQR34384_1

Genes: QQR34081_1, QQR34384_1

Subsystem: S-(6-hydroxy-4-methylhexan-4-yl)-L-cysteinylglycine degradation